One subsystem of Path2Models BMID000000142608, a genome-scale metabolic model of Listeria monocytogenes 07PF0776: 2 reactions and 1 gene.
The model assigns no subsystems; reactions are grouped by the KEGG pathway of their KEGG reaction, so a group may be only a fragment of its pathway. Arrows are two-way because the pipeline did not curate directions.

reaction | equation | compartment | EC | gene rule | PMID
Glutathione: 15-HPETE oxidoreductase | 15(S)-HPETE(1-) + 2 glutathione ⇌ glutathione disulfide(2-) + H2O + 15(S)-HETE(1-) | intracellular | 1.11.1.9 | MUO_05190 | -
Glutathione: 5-HPETE oxidoreductase | 2 glutathione + 5(S)-HPTE ⇌ glutathione disulfide(2-) + H2O + 5-hydroxy-6E,8Z,11Z,14Z-icosatetraenoate | intracellular | 1.11.1.9 | MUO_05190 | -

Subsystem: Arachidonic acid metabolism